EMBL GEMs endosymbiont of unidentified scaly snail isolate Monju: Reactions with no subsystem
Organism: endosymbiont of unidentified scaly snail isolate Monju
5 reactions and 4 genes.

- H+ + Nicotinamide adenine dinucleotide - reduced + Ammonium + Pyruvate → L-Alanine + H2O + Nicotinamide adenine dinucleotide in the cytosol. L-alanine dehydrogenase (EC 1.4.1.1), encoded by WP_043108160.1.
- 0.000215957 10-Formyltetrahydrofolate + 0.497466 L-Alanine + 0.000215957 S-Adenosyl-L-methionine + 0.286451 L-Arginine + 0.233442 L-Asparagine + 0.233442 L-Aspartate + 52.4155 ATP + 0.00504062 Calcium + 0.00504062 Chloride + 0.000557809 Coenzyme A + 9.68419e-05 Co2+ + 0.129292 CTP + 0.000686609 Cu2+ + 0.0886878 L-Cysteine + 0.0253397 DATP + 0.0261638 DCTP + 0.0261638 DGTP + 0.0253397 DTTP + 0.000215957 Flavin adenine dinucleotide oxidized + 0.00650293 Fe2+ + 0.00756142 Fe3+ + 0.254849 L-Glutamine + 0.254849 L-Glutamate + 0.59329 Glycine + 0.208303 GTP + 47.0666 H2O + 0.0917461 L-Histidine + 0.281354 L-Isoleucine + 0.189029 Potassium + 0.436303 L-Leucine + 0.332324 L-Lysine + 0.148832 L-Methionine + 0.00840103 Magnesium + 0.000215957 5,10-Methylenetetrahydrofolate + 0.000669178 Mn2+ + 9.68419e-05 Menaquinol 8 + 0.00177318 Nicotinamide adenine dinucleotide + 0.000432883 Nicotinamide adenine dinucleotide phosphate + 0.179414 L-Phenylalanine + 0.214074 L-Proline + 0.000215957 Pyridoxal 5'-phosphate + 0.000215957 Riboflavin + 0.208977 L-Serine + 0.004201 Sulfate + 0.000215957 5,6,7,8-Tetrahydrofolate + 0.000215957 Thiamine diphosphate + 0.245675 L-Threonine + 0.0550478 L-Tryptophan + 0.133541 L-Tyrosine + 0.0968419 Undecaprenyl-diphospho-N-acetylmuramoyl-(N-acetylglucosamine)-L-ala-D-glu-meso-2,6-diaminopimeloyl-D-ala-D-ala + 0.139553 UTP + 0.409798 L-Valine + 0.000330231 Zinc → 52.2462 ADP + 52.2462 H+ + 52.242 Phosphate + 0.749462 Diphosphate in the cytosol. Biomass reaction, no gene assigned.
- O-Acetyl-L-serine + Thiosulfate → Acetate + S-Sulfo-L-cysteine in the cytosol. CYSS2 (EC 2.5.1.47), encoded by WP_043107794.1.
- 2 Reduced glutathione + S-Sulfo-L-cysteine ⇌ L-Cysteine + Oxidized glutathione + H+ + Sulfite in the cytosol. SCYSSL, no gene assigned.
- Glutaredoxin (oxidized) + 2 Reduced glutathione → Glutaredoxin (reduced) + Oxidized glutathione in the cytosol. Glutaredoxin reductase (EC 1.8.4.2), encoded by WP_052199228.1 or WP_052199295.1.

Genes: WP_043108160.1, WP_043107794.1, WP_052199228.1, WP_052199295.1